SRR9220187.asm1 (Gibbons-Lab/2021_microbiome_course_data): Glutamate metabolism
Organism: an organism or community that the file does not name
8 reactions and 14 genes.
The model file names no subsystems; reactions are grouped by the subsystem or pathway that their identifiers have in BiGG, VMH, KEGG or MetaCyc, so a group may be only a fragment of its pathway.

- L-Glutamine + H2O -> L-Glutamate + Ammonium in the periplasm. Glutaminase (EC 1.4.1.13, 1.4.7.1, 3.5.1.2, 3.5.1.38, 4.3.3.6, 6.3.4.2, 6.3.5.2, 6.3.5.4, 6.3.5.5), encoded by k141_37_8.
- N-Acetyl-D-glucosamine 1-phosphate + H+ + UTP <-> Diphosphate + UDP-N-acetyl-D-galactosamine in the cytosol. UDP N acetylglucosamine diphosphorylase (EC 2.7.7.23), encoded by k141_34_20.
- ATP + L-Glutamate + Ammonium -> ADP + L-Glutamine + H+ + Phosphate in the cytosol. Glutamine synthetase (EC 6.3.1.2), encoded by k141_93_8.
- L-Glutamine + H2O -> L-Glutamate + Ammonium in the cytosol. Glutaminase (EC 1.4.1.13, 1.4.7.1, 3.5.1.2, 3.5.1.38, 4.3.3.6, 6.3.4.2, 6.3.5.2, 6.3.5.4, 6.3.5.5), encoded by k141_165_27 or k141_181_13 or k141_37_8 or k141_5_50 or k141_88_13 or k141_95_8 or k141_95_9.
- L-Glutamate + H2O + NAD+ <-> 2-Oxoglutarate + H+ + NADH + Ammonium in the cytosol. Glutamate dehydrogenase  NAD (EC 1.4.1.2, 1.4.1.3, 1.4.1.4), encoded by k141_136_2.
- L-Glutamate + H2O + NADP+ <-> 2-Oxoglutarate + H+ + NADPH + Ammonium in the cytosol. Glutamate dehydrogenase (NADP) (EC 1.4.1.13, 1.4.1.3, 1.4.1.4), encoded by k141_136_2.
- 2-Oxoglutarate + L-Glutamine + H+ + NADH -> 2 L-Glutamate + NAD+ in the cytosol. Glutamate synthase  NADH2 (EC 1.4.1.14), encoded by k141_146_45 or k141_36_15 or k141_5_50.
- 2-Oxoglutarate + L-Glutamine + H+ + NADPH -> 2 L-Glutamate + NADP+ in the cytosol. Glutamate synthase (NADPH) (EC 1.4.1.13), encoded by k141_116_29 or k141_146_45 or k141_180_16 or k141_5_50.